One subsystem of filtered-Reactions.tbl (DriesClose/Validation-PaRMMoSaHN), a genome-scale metabolic model of an organism or community that the file does not name: 6 reactions and 7 genes.

reaction | equation | compartment | EC | gene rule | PMID
L-cystathionine cysteine-lyase (deaminating; 2-oxobutanoate-forming) | H2O + Cystathionine -> NH3 + 2-Oxobutyrate + L-Cysteine | cytosol | 4.4.1.1, 4.2.1.15 | HFBJIN_01360 | -
L-Cysteine hydrogen-sulfide-lyase (deaminating; pyruvate-forming) | H2O + L-Cysteine -> H+ + Pyruvate + NH3 + H2S | cytosol | 4.4.1.1, 4.2.1.15 | HFBJIN_01355 or HFBJIN_01360 or HFBJIN_03310 or HFBJIN_03375 or HFBJIN_03410 or HFBJIN_04290 or HFBJIN_18215 | -
L-Cystine L-Cysteine-lyase (deaminating) | H2O + L-Cystine <-> Pyruvate + NH3 + Thiocysteine | cytosol | 4.4.1.1, 4.2.1.15 | HFBJIN_01355 or HFBJIN_01360 or HFBJIN_03310 or HFBJIN_03375 or HFBJIN_03410 or HFBJIN_04290 or HFBJIN_18215 | -
Selenomethionine methanethiol-lyase (deaminating) | H2O + Selenomethionine <-> NH3 + 2-Oxobutyrate + Methaneselenol | cytosol | 4.4.1.11 | HFBJIN_01355 or HFBJIN_01360 or HFBJIN_03310 or HFBJIN_03375 or HFBJIN_03410 or HFBJIN_04290 or HFBJIN_18215 | -
Selenocystathionine Lysteine-lyase (deaminating) | H2O + Selenocystathionine <-> NH3 + 2-Oxobutyrate + Selenocysteine | cytosol | 4.4.1.1, 4.2.1.15 | HFBJIN_01360 | -
2-Aminobut-2-enoate aminohydrolase (spontaneous) | H2O + 2-Aminobut-2-enoate -> NH3 + 2-Oxobutyrate | cytosol | 4.4.1.2 | HFBJIN_01355 or HFBJIN_01360 or HFBJIN_03310 or HFBJIN_03375 or HFBJIN_03410 or HFBJIN_04290 or HFBJIN_18215 | -

Genes: HFBJIN_01355, HFBJIN_01360, HFBJIN_03310, HFBJIN_03375, HFBJIN_03410, HFBJIN_04290, HFBJIN_18215

Subsystem: L-cysteine biosynthesis III (from L-homocysteine)